1,4-dimethylbenzene degradation to 4-methylbenzoate in an organism or community that the file does not name
Subsystem of Cecum.out.p_ctg.gfa.seq.fa.len.linear.fa.bin.684 (ParkinsonLab/ChickenGIT_modeling), a genome-scale metabolic model of an organism or community that the file does not name. It holds 3 reactions and 2 genes.

- H2O + NAD + Benzaldehyde <=> 2 H+ + NADH + Benzoate in the cytosol. Benzaldehyde:NAD+ oxidoreductase (EC 1.2.1.29), no gene assigned.
- NAD + 2-phenylethanol <=> H+ + NADH + alpha-Tolualdehyde in the cytosol. Phenylethylalcohol:NAD+ oxidoreductase (EC 1.1.1.1), encoded by sequence_3_109869_108721 or sequence_4_35589_36719.
- NAD + Tyrosol <=> H+ + NADH + 4-Hydroxyphenylacetaldehyde in the cytosol. 4-Hydroxyphenylethanol:NAD+ oxidoreductase (EC 1.1.1.1), encoded by sequence_3_109869_108721 or sequence_4_35589_36719.